# Biosynthesis of cofactors - Shewanella eurypsychrophilus (part 1 of 2)
KEGG pathway seur01240
Organism: Shewanella eurypsychrophilus (Prokaryotes > Bacteria > other Gammaproteobacteria > Shewanella)
Genes are placed on KEGG's reference pathway by orthology. The organism may not use every step.
Class: Pathway map

Heme biosynthesis, plants and bacteria, glutamate => heme (module M00121, complete in this genome):
1) L-Glutamate => L-Glutamyl-tRNA(Glu). tRNA(Glu) + L-Glutamate + ATP <=> L-Glutamyl-tRNA(Glu) + Diphosphate + AMP (R05578, EC 6.1.1.17). Catalysed by glutamyl-tRNA synthetase: gltX (FM038_015165).
2) L-Glutamyl-tRNA(Glu) => (S)-4-Amino-5-oxopentanoate. L-Glutamyl-tRNA(Glu) + NADPH + H+ <=> (S)-4-Amino-5-oxopentanoate + tRNA(Glu) + NADP+ (R04109, EC 1.2.1.70). Catalysed by glutamyl-tRNA reductase: hemA (FM038_25900).
3) (S)-4-Amino-5-oxopentanoate => 5-Aminolevulinate. 5-Aminolevulinate <=> (S)-4-Amino-5-oxopentanoate (R02272, EC 5.4.3.8). Catalysed by glutamate-1-semialdehyde 2,1-aminomutase: hemL (FM038_005465), FM038_019625.
4) 5-Aminolevulinate => Porphobilinogen. 2 5-Aminolevulinate <=> Porphobilinogen + 2 H2O (R00036, EC 4.2.1.24). Catalysed by porphobilinogen synthase: hemB (FM038_002630).
5) Porphobilinogen => Hydroxymethylbilane. 4 Porphobilinogen + H2O <=> Hydroxymethylbilane + 4 Ammonia (R00084, EC 2.5.1.61). Catalysed by hydroxymethylbilane synthase: hemC (FM038_002510).
6) Hydroxymethylbilane => Uroporphyrinogen III. Hydroxymethylbilane <=> Uroporphyrinogen III + H2O (R03165, EC 4.2.1.75). Catalysed by uroporphyrinogen-III synthase: FM038_002505.
7) Uroporphyrinogen III => Coproporphyrinogen III. Uroporphyrinogen III <=> Coproporphyrinogen III + 4 CO2 (R03197, EC 4.1.1.37). Catalysed by uroporphyrinogen decarboxylase: hemE (FM038_002010).
8) Coproporphyrinogen III => Protoporphyrinogen IX. Coproporphyrinogen III + Oxygen <=> Protoporphyrinogen IX + 2 CO2 + 2 H2O (R03220, EC 1.3.3.3). Catalysed by coproporphyrinogen III oxidase: hemF (FM038_000205). Alternatively: Coproporphyrinogen III + 2 S-Adenosyl-L-methionine <=> Protoporphyrinogen IX + 2 CO2 + 2 L-Methionine + 2 5'-Deoxyadenosine (R06895, EC 1.3.98.3). Catalysed by oxygen-independent coproporphyrinogen III oxidase: hemN (FM038_000490).
9) Protoporphyrinogen IX => Protoporphyrin. Protoporphyrinogen IX + 3 Quinone <=> Protoporphyrin + 3 Hydroquinone (R09489, EC 1.3.5.3). Catalysed by menaquinone-dependent protoporphyrinogen oxidase: hemG (FM038_000115), hemG (FM038_000140), hemG (FM038_020585).
10) Protoporphyrin => Heme. Protoporphyrin + Fe2+ <=> Heme + 2 H+ (R00310, EC 4.98.1.1). Catalysed by protoporphyrin/coproporphyrin ferrochelatase: hemH (FM038_009010).

Cobalamin biosynthesis, cobyrinate a,c-diamide => cobalamin (module M00122, complete in this genome):
1) Cob(II)yrinate a,c diamide => Adenosyl cobyrinate a,c diamide. 2 ATP + 2 Cob(II)yrinate a,c diamide + [Reduced NADPH---hemoprotein reductase] <=> 2 Triphosphate + 2 Adenosyl cobyrinate a,c diamide + [Oxidized NADPH---hemoprotein reductase] (R12184, EC 2.5.1.17). Catalysed by cob(I)alamin adenosyltransferase: cobO (FM038_020285).
2) Adenosyl cobyrinate a,c diamide => Adenosyl cobyrinate hexaamide. Adenosyl cobyrinate a,c diamide + 4 L-Glutamine + 4 ATP + 4 H2O <=> Adenosyl cobyrinate hexaamide + 4 L-Glutamate + 4 Orthophosphate + 4 ADP (R05225, EC 6.3.5.10). Catalysed by adenosylcobyric acid synthase: FM038_020290.
3) Adenosyl cobyrinate hexaamide => Adenosyl cobinamide. ATP + Adenosyl cobyrinate hexaamide + (R)-1-Aminopropan-2-ol <=> ADP + Orthophosphate + Adenosyl cobinamide (R07302, EC 6.3.1.10). Catalysed by adenosylcobinamide-phosphate synthase: FM038_005580.
4) Adenosyl cobinamide => Adenosyl cobinamide phosphate. Adenosyl cobinamide + ATP <=> Adenosyl cobinamide phosphate + ADP (R05221, EC 2.7.1.156). Catalysed by adenosylcobinamide kinase / adenosylcobinamide-phosphate guanylyltransferase: cobU (FM038_020295). Alternatively: Adenosyl cobinamide + GTP <=> Adenosyl cobinamide phosphate + GDP (R06558, EC 2.7.1.156). Catalysed by adenosylcobinamide kinase / adenosylcobinamide-phosphate guanylyltransferase: cobU.
- Alternative to steps 3-4: Adenosyl cobyrinate hexaamide => Adenosyl cobinamide phosphate. Adenosyl cobyrinate hexaamide + D-1-Aminopropan-2-ol O-phosphate + ATP <=> Adenosyl cobinamide phosphate + ADP + Orthophosphate (R06529, EC 6.3.1.10). Catalysed by adenosylcobinamide-phosphate synthase: FM038_005580.
5) Adenosyl cobinamide phosphate => Adenosine-GDP-cobinamide. Adenosyl cobinamide phosphate + GTP <=> Adenosine-GDP-cobinamide + Diphosphate (R05222, EC 2.7.7.62). Catalysed by adenosylcobinamide kinase / adenosylcobinamide-phosphate guanylyltransferase: cobU.
6) New starting compound: Dimethylbenzimidazole => N1-(5-Phospho-alpha-D-ribosyl)-5,6-dimethylbenzimidazole. Nicotinate D-ribonucleotide + Dimethylbenzimidazole <=> Nicotinate + N1-(5-Phospho-alpha-D-ribosyl)-5,6-dimethylbenzimidazole + H+ (R04148, EC 2.4.2.21). Catalysed by nicotinate-nucleotide--dimethylbenzimidazole phosphoribosyltransferase: cobT (FM038_020305).
7) N1-(5-Phospho-alpha-D-ribosyl)-5,6-dimethylbenzimidazole => alpha-Ribazole. N1-(5-Phospho-alpha-D-ribosyl)-5,6-dimethylbenzimidazole + H2O <=> alpha-Ribazole + Orthophosphate (R04594, EC 3.1.3.73). Catalysed by alpha-ribazole phosphatase: FM038_020320.
8) Adenosine-GDP-cobinamide + alpha-Ribazole => Cobamide coenzyme. Cobamide coenzyme + GMP <=> Adenosine-GDP-cobinamide + alpha-Ribazole (R05223, EC 2.7.8.26). Catalysed by adenosylcobinamide-GDP ribazoletransferase: FM038_020300.

Riboflavin biosynthesis, plants and bacteria, GTP => riboflavin/FMN/FAD (module M00125, complete in this genome):
1) GTP => 2,5-Diamino-6-(5-phospho-D-ribosylamino)pyrimidin-4(3H)-one. GTP + 4 H2O <=> Formate + 2,5-Diamino-6-(5-phospho-D-ribosylamino)pyrimidin-4(3H)-one + 2 Orthophosphate (R00425, EC 3.5.4.25). Catalysed by GTP cyclohydrolase II: ribA (FM038_008135); 3,4-dihydroxy 2-butanone 4-phosphate synthase / GTP cyclohydrolase II: ribB (FM038_017970).
2) 2,5-Diamino-6-(5-phospho-D-ribosylamino)pyrimidin-4(3H)-one => 5-Amino-6-(5'-phosphoribosylamino)uracil. 2,5-Diamino-6-(5-phospho-D-ribosylamino)pyrimidin-4(3H)-one + H2O <=> 5-Amino-6-(5'-phosphoribosylamino)uracil + Ammonia (R03459, EC 3.5.4.26). Catalysed by diaminohydroxyphosphoribosylaminopyrimidine deaminase / 5-amino-6-(5-phosphoribosylamino)uracil reductase: ribD (FM038_017980).
3) 5-Amino-6-(5'-phosphoribosylamino)uracil => 5-Amino-6-(5'-phospho-D-ribitylamino)uracil. 5-Amino-6-(5'-phospho-D-ribitylamino)uracil + NADP+ <=> 5-Amino-6-(5'-phosphoribosylamino)uracil + NADPH + H+ (R03458, EC 1.1.1.193). Catalysed by diaminohydroxyphosphoribosylaminopyrimidine deaminase / 5-amino-6-(5-phosphoribosylamino)uracil reductase: ribD.
4) 5-Amino-6-(5'-phospho-D-ribitylamino)uracil => 5-Amino-6-(1-D-ribitylamino)uracil. 5-Amino-6-(5'-phospho-D-ribitylamino)uracil + H2O <=> 5-Amino-6-(1-D-ribitylamino)uracil + Orthophosphate (R07280, EC 3.1.3.104). Catalysed by FMN hydrolase / 5-amino-6-(5-phospho-D-ribitylamino)uracil phosphatase: FM038_002545.
5) New starting compound: D-Ribulose 5-phosphate => L-3,4-Dihydroxybutan-2-one 4-phosphate. D-Ribulose 5-phosphate <=> L-3,4-Dihydroxybutan-2-one 4-phosphate + Formate (R07281, EC 4.1.99.12). Catalysed by 3,4-dihydroxy 2-butanone 4-phosphate synthase: ribB (FM038_024350); 3,4-dihydroxy 2-butanone 4-phosphate synthase / GTP cyclohydrolase II: ribB.
6) 5-Amino-6-(1-D-ribitylamino)uracil + L-3,4-Dihydroxybutan-2-one 4-phosphate => 6,7-Dimethyl-8-(D-ribityl)lumazine. 5-Amino-6-(1-D-ribitylamino)uracil + L-3,4-Dihydroxybutan-2-one 4-phosphate <=> 6,7-Dimethyl-8-(D-ribityl)lumazine + 2 H2O + Orthophosphate (R04457, EC 2.5.1.78). Catalysed by 6,7-dimethyl-8-ribityllumazine synthase: ribE (FM038_017965).
7) 6,7-Dimethyl-8-(D-ribityl)lumazine => Riboflavin. 2 6,7-Dimethyl-8-(D-ribityl)lumazine <=> Riboflavin + 5-Amino-6-(1-D-ribitylamino)uracil (R00066, EC 2.5.1.9). Catalysed by riboflavin synthase: FM038_011715, FM038_017975.
8) Riboflavin => FMN. ATP + Riboflavin <=> ADP + FMN (R00549, EC 2.7.1.26). Catalysed by riboflavin kinase / FMN adenylyltransferase: ribF (FM038_006165).
9) FMN => FAD. ATP + FMN <=> Diphosphate + FAD (R00161, EC 2.7.7.2). Catalysed by riboflavin kinase / FMN adenylyltransferase: ribF.

Menaquinone biosynthesis, chorismate (+ polyprenyl-PP) => menaquinol (module M00116, complete in this genome):
1) Chorismate <=> Isochorismate (R01717, EC 5.4.4.2). Catalysed by menaquinone-specific isochorismate synthase: FM038_000695.
2) Isochorismate => 2-Succinyl-5-enolpyruvyl-6-hydroxy-3-cyclohexene-1-carboxylate. Isochorismate + 2-Oxoglutarate <=> 2-Succinyl-5-enolpyruvyl-6-hydroxy-3-cyclohexene-1-carboxylate + CO2 (R08165, EC 2.2.1.9). Catalysed by 2-succinyl-5-enolpyruvyl-6-hydroxy-3-cyclohexene-1-carboxylate synthase: menD (FM038_001255).
3) 2-Succinyl-5-enolpyruvyl-6-hydroxy-3-cyclohexene-1-carboxylate => (1R,6R)-6-Hydroxy-2-succinylcyclohexa-2,4-diene-1-carboxylate. 2-Succinyl-5-enolpyruvyl-6-hydroxy-3-cyclohexene-1-carboxylate <=> (1R,6R)-6-Hydroxy-2-succinylcyclohexa-2,4-diene-1-carboxylate + Pyruvate (R08166, EC 4.2.99.20). Catalysed by 2-succinyl-6-hydroxy-2,4-cyclohexadiene-1-carboxylate synthase: menH (FM038_001250).
4) (1R,6R)-6-Hydroxy-2-succinylcyclohexa-2,4-diene-1-carboxylate => 2-Succinylbenzoate. 2-Succinylbenzoate + H2O <=> (1R,6R)-6-Hydroxy-2-succinylcyclohexa-2,4-diene-1-carboxylate (R04031, EC 4.2.1.113). Catalysed by o-succinylbenzoate synthase: menC (FM038_001245).
5) 2-Succinylbenzoate => 2-Succinylbenzoyl-CoA. ATP + 2-Succinylbenzoate + CoA <=> AMP + Diphosphate + 2-Succinylbenzoyl-CoA (R04030, EC 6.2.1.26). Catalysed by o-succinylbenzoate---CoA ligase: menE (FM038_001240).
6) 2-Succinylbenzoyl-CoA => 1,4-Dihydroxy-2-naphthoyl-CoA. 2-Succinylbenzoyl-CoA <=> 1,4-Dihydroxy-2-naphthoyl-CoA + H2O (R07263, EC 4.1.3.36). Catalysed by naphthoate synthase: FM038_025000.
7) 1,4-Dihydroxy-2-naphthoyl-CoA => 1,4-Dihydroxy-2-naphthoate. 1,4-Dihydroxy-2-naphthoyl-CoA + H2O <=> 1,4-Dihydroxy-2-naphthoate + CoA (R07262, EC 3.1.2.28). Catalysed by 1,4-dihydroxy-2-naphthoyl-CoA hydrolase: FM038_003695.
8) 1,4-Dihydroxy-2-naphthoate + all-trans-Polyprenyl diphosphate => Demethylmenaquinol. all-trans-Polyprenyl diphosphate + 1,4-Dihydroxy-2-naphthoate <=> Demethylmenaquinol + Diphosphate + CO2 (R10757, EC 2.5.1.74). Catalysed by 1,4-dihydroxy-2-naphthoate polyprenyltransferase: FM038_006855.
9) Demethylmenaquinol => Menaquinol. Demethylmenaquinol + S-Adenosyl-L-methionine <=> Menaquinol + S-Adenosyl-L-homocysteine (R09736, EC 2.1.1.163). Catalysed by demethylmenaquinone methyltransferase / 2-methoxy-6-polyprenyl-1,4-benzoquinol methylase: ubiE (FM038_002675).

Ubiquinone biosynthesis, prokaryotes, chorismate (+ polyprenyl-PP) => ubiquinol (module M00117, complete in this genome):
1) Chorismate <=> 4-Hydroxybenzoate. 4-Hydroxybenzoate + Pyruvate <=> Chorismate (R01302, EC 4.1.3.40). Catalysed by chorismate lyase: FM038_024705.
2) 4-Hydroxybenzoate + all-trans-Polyprenyl diphosphate => 4-Hydroxy-3-polyprenylbenzoate. all-trans-Polyprenyl diphosphate + 4-Hydroxybenzoate <=> 4-Hydroxy-3-polyprenylbenzoate + Diphosphate (R05000, EC 2.5.1.39). Catalysed by 4-hydroxybenzoate polyprenyltransferase: ubiA (FM038_002185).
3) 4-Hydroxy-3-polyprenylbenzoate => 2-Polyprenylphenol. 2-Polyprenylphenol + CO2 <=> 4-Hydroxy-3-polyprenylbenzoate (R04985, EC 4.1.1.98). Catalysed by 4-hydroxy-3-polyprenylbenzoate decarboxylase: ubiD (FM038_022765); flavin prenyltransferase: FM038_003830.
4) 2-Polyprenylphenol => 2-Polyprenyl-6-hydroxyphenol. 2-Polyprenylphenol + NADPH + H+ + Oxygen <=> 2-Polyprenyl-6-hydroxyphenol + NADP+ + H2O (R08768, EC 1.14.13.240). Catalysed by 2-polyprenylphenol 6-hydroxylase: FM038_019875.
5) 2-Polyprenyl-6-hydroxyphenol => 2-Polyprenyl-6-methoxyphenol. 2-Polyprenyl-6-hydroxyphenol + S-Adenosyl-L-methionine <=> 2-Polyprenyl-6-methoxyphenol + S-Adenosyl-L-homocysteine (R08769, EC 2.1.1.222). Catalysed by 2-polyprenyl-6-hydroxyphenyl methylase / 3-demethylubiquinone-9 3-methyltransferase: ubiG (FM038_012535).
6) 2-Polyprenyl-6-methoxyphenol => 2-Methoxy-6-all-trans-polyprenyl-1,4-benzoquinol. 2-Polyprenyl-6-methoxyphenol + Oxygen <=> 2-Methoxy-6-all-trans-polyprenyl-1,4-benzoquinol + H2O (R12658, EC 1.14.13.-). Catalysed by 2-octaprenyl-6-methoxyphenol hydroxylase: ubiH (FM038_019880).
7) 2-Methoxy-6-all-trans-polyprenyl-1,4-benzoquinol => 5-Methoxy-2-methyl-3-(all-trans-polyprenyl)benzene-1,4-diol. S-Adenosyl-L-methionine + 2-Methoxy-6-all-trans-polyprenyl-1,4-benzoquinol <=> S-Adenosyl-L-homocysteine + 5-Methoxy-2-methyl-3-(all-trans-polyprenyl)benzene-1,4-diol (R09737, EC 2.1.1.201). Catalysed by demethylmenaquinone methyltransferase / 2-methoxy-6-polyprenyl-1,4-benzoquinol methylase: ubiE.
8) 5-Methoxy-2-methyl-3-(all-trans-polyprenyl)benzene-1,4-diol => 3-Demethylubiquinol. 5-Methoxy-2-methyl-3-(all-trans-polyprenyl)benzene-1,4-diol + Reduced acceptor + Oxygen <=> 3-Demethylubiquinol + Acceptor + H2O (R12067, EC 1.14.99.60). Catalysed by 3-demethoxyubiquinol 3-hydroxylase: FM038_018890.
9) 3-Demethylubiquinol => Ubiquinol. S-Adenosyl-L-methionine + 3-Demethylubiquinol <=> S-Adenosyl-L-homocysteine + Ubiquinol (R12657, EC 2.1.1.64). Catalysed by 2-polyprenyl-6-hydroxyphenyl methylase / 3-demethylubiquinone-9 3-methyltransferase: ubiG.

Thiamine biosynthesis, prokaryotes, AIR (+ DXP/tyrosine) => TMP/TPP (module M00127, complete in this genome):
1) Sulfur-carrier protein => Adenylyl-[sulfur-carrier protein]. Sulfur-carrier protein + ATP <=> Adenylyl-[sulfur-carrier protein] + Diphosphate (R07459, EC 2.7.7.73). Catalysed by sulfur carrier protein ThiS adenylyltransferase: FM038_010955.
2) Adenylyl-[sulfur-carrier protein] => Thiocarboxy-[sulfur-carrier protein]. [Enzyme]-S-sulfanylcysteine + Adenylyl-[sulfur-carrier protein] + Reduced acceptor <=> AMP + Thiocarboxy-[sulfur-carrier protein] + [Enzyme]-cysteine + Acceptor (R07461, EC 2.8.1.4). Catalysed by tRNA uracil 4-sulfurtransferase: thiI (FM038_018175).
3) New starting compound: L-Tyrosine => Iminoglycine. L-Tyrosine + S-Adenosyl-L-methionine + Reduced acceptor <=> Iminoglycine + 4-Cresol + 5'-Deoxyadenosine + L-Methionine + Acceptor (R10246, EC 4.1.99.19). Catalysed by 2-iminoacetate synthase: thiH (FM038_010970).
4) 1-Deoxy-D-xylulose 5-phosphate + Iminoglycine + Thiocarboxy-[sulfur-carrier protein] => 2-[(2R,5Z)-2-Carboxy-4-methylthiazol-5(2H)-ylidene]ethyl phosphate. 1-Deoxy-D-xylulose 5-phosphate + Iminoglycine + Thiocarboxy-[sulfur-carrier protein] <=> 2-[(2R,5Z)-2-Carboxy-4-methylthiazol-5(2H)-ylidene]ethyl phosphate + Sulfur-carrier protein + 2 H2O (R10247, EC 2.8.1.10). Catalysed by thiazole synthase: FM038_010965.
5) 2-[(2R,5Z)-2-Carboxy-4-methylthiazol-5(2H)-ylidene]ethyl phosphate => 2-(2-Carboxy-4-methylthiazol-5-yl)ethyl phosphate. Reaction R09977. No gene is listed for this step.
6) New starting compound: Aminoimidazole ribotide => 4-Amino-2-methyl-5-(phosphooxymethyl)pyrimidine. Aminoimidazole ribotide + S-Adenosyl-L-methionine <=> 4-Amino-2-methyl-5-(phosphooxymethyl)pyrimidine + 5'-Deoxyadenosine + L-Methionine + Formate + CO (R03472, EC 4.1.99.17). Catalysed by phosphomethylpyrimidine synthase: thiC (FM038_010945).
7) 4-Amino-2-methyl-5-(phosphooxymethyl)pyrimidine => 4-Amino-5-hydroxymethyl-2-methylpyrimidine diphosphate. ATP + 4-Amino-2-methyl-5-(phosphooxymethyl)pyrimidine <=> ADP + 4-Amino-5-hydroxymethyl-2-methylpyrimidine diphosphate (R04509, EC 2.7.4.7). Catalysed by hydroxymethylpyrimidine kinase / phosphomethylpyrimidine kinase / thiamine-phosphate diphosphorylase: thiE (FM038_010950).
8) 4-Amino-5-hydroxymethyl-2-methylpyrimidine diphosphate + 2-(2-Carboxy-4-methylthiazol-5-yl)ethyl phosphate => Thiamin monophosphate. 4-Amino-5-hydroxymethyl-2-methylpyrimidine diphosphate + 2-(2-Carboxy-4-methylthiazol-5-yl)ethyl phosphate <=> Thiamin monophosphate + Diphosphate + CO2 (R10712, EC 2.5.1.3). Catalysed by hydroxymethylpyrimidine kinase / phosphomethylpyrimidine kinase / thiamine-phosphate diphosphorylase: thiE.
9) Thiamin monophosphate => Thiamin diphosphate. ATP + Thiamin monophosphate <=> ADP + Thiamin diphosphate (R00617, EC 2.7.4.16). Catalysed by thiamine-monophosphate kinase: thiL (FM038_017955).

Ubiquinone biosynthesis, O2-independent, prokaryotes, chorismate (+ polyprenyl-PP) => ubiquinol (module M00989, complete in this genome):
1) Chorismate <=> 4-Hydroxybenzoate. Reaction R01302 (FM038_024705), as in step 1 of module M00117.
2) 4-Hydroxybenzoate + all-trans-Polyprenyl diphosphate => 4-Hydroxy-3-polyprenylbenzoate. Reaction R05000 (ubiA), as in step 2 of module M00117.
3) 4-Hydroxy-3-polyprenylbenzoate => 2-Polyprenylphenol. Reaction R04985 (ubiD, FM038_003830), as in step 3 of module M00117.
4) 2-Polyprenylphenol => 2-Polyprenyl-6-hydroxyphenol. 2-Polyprenylphenol + Prephenate + Acceptor <=> 2-Polyprenyl-6-hydroxyphenol + Phenylpyruvate + CO2 + Reduced acceptor (R13439, EC 1.97.1.15). Catalysed by 2-(all-trans-polyprenyl)phenol 6-hydroxylase (prephenate) UbiU: FM038_018290; 2-(all-trans-polyprenyl)phenol 6-hydroxylase (prephenate) UbiV: FM038_018295.
5) 2-Polyprenyl-6-hydroxyphenol => 2-Polyprenyl-6-methoxyphenol. Reaction R08769 (ubiG), as in step 5 of module M00117.
6) 2-Polyprenyl-6-methoxyphenol => 2-Methoxy-6-all-trans-polyprenyl-1,4-benzoquinol. 2-Polyprenyl-6-methoxyphenol + Prephenate + Acceptor <=> 2-Methoxy-6-all-trans-polyprenyl-1,4-benzoquinol + Phenylpyruvate + CO2 + Reduced acceptor (R13440, EC 1.97.1.15). Catalysed by 2-(all-trans-polyprenyl)phenol 6-hydroxylase (prephenate) UbiU: FM038_018290; 2-(all-trans-polyprenyl)phenol 6-hydroxylase (prephenate) UbiV: FM038_018295.
7) 2-Methoxy-6-all-trans-polyprenyl-1,4-benzoquinol => 5-Methoxy-2-methyl-3-(all-trans-polyprenyl)benzene-1,4-diol. Reaction R09737 (ubiE), as in step 7 of module M00117.
8) 5-Methoxy-2-methyl-3-(all-trans-polyprenyl)benzene-1,4-diol => 3-Demethylubiquinol. 5-Methoxy-2-methyl-3-(all-trans-polyprenyl)benzene-1,4-diol + Prephenate + Acceptor <=> 3-Demethylubiquinol + Phenylpyruvate + CO2 + Reduced acceptor (R13441, EC 1.97.1.15). Catalysed by 2-(all-trans-polyprenyl)phenol 6-hydroxylase (prephenate) UbiU: FM038_018290; 2-(all-trans-polyprenyl)phenol 6-hydroxylase (prephenate) UbiV: FM038_018295.
9) 3-Demethylubiquinol => Ubiquinol. Reaction R12657 (ubiG), as in step 9 of module M00117.

Tetrahydrofolate biosynthesis, GTP => THF (module M00126, complete in this genome):
1) GTP => Formamidopyrimidine nucleoside triphosphate. GTP + H2O <=> Formamidopyrimidine nucleoside triphosphate (R00428, EC 3.5.4.16). Catalysed by GTP cyclohydrolase IA: folE (FM038_001650).
2) Formamidopyrimidine nucleoside triphosphate => 2,5-Diaminopyrimidine nucleoside triphosphate. Formamidopyrimidine nucleoside triphosphate + H2O <=> 2,5-Diaminopyrimidine nucleoside triphosphate + Formate (R05046, EC 3.5.4.16). Catalysed by GTP cyclohydrolase IA: folE.
3) 2,5-Diaminopyrimidine nucleoside triphosphate <=> 2,5-Diamino-6-(5'-triphosphoryl-3',4'-trihydroxy-2'-oxopentyl)-amino-4-oxopyrimidine (R05048, EC 3.5.4.16). Catalysed by GTP cyclohydrolase IA: folE.
4) 2,5-Diamino-6-(5'-triphosphoryl-3',4'-trihydroxy-2'-oxopentyl)-amino-4-oxopyrimidine => 7,8-Dihydroneopterin 3'-triphosphate. 7,8-Dihydroneopterin 3'-triphosphate + H2O <=> 2,5-Diamino-6-(5'-triphosphoryl-3',4'-trihydroxy-2'-oxopentyl)-amino-4-oxopyrimidine (R04639, EC 3.5.4.16). Catalysed by GTP cyclohydrolase IA: folE.
5) 7,8-Dihydroneopterin 3'-triphosphate => Dihydroneopterin phosphate. Reaction R04638. No gene is listed for this step.
6) Dihydroneopterin phosphate => 7,8-Dihydroneopterin. Reaction R04621. No gene is listed for this step.
- Alternative to steps 5-6: 7,8-Dihydroneopterin 3'-triphosphate => 7,8-Dihydroneopterin. 7,8-Dihydroneopterin 3'-triphosphate + 3 H2O <=> 7,8-Dihydroneopterin + 3 Orthophosphate (R04620, EC 3.1.3.1). Catalysed by alkaline phosphatase: FM038_003505, FM038_005525, FM038_006485, FM038_006490; alkaline phosphatase D: FM038_004585.
7) 7,8-Dihydroneopterin => 6-(Hydroxymethyl)-7,8-dihydropterin. 7,8-Dihydroneopterin <=> Glycolaldehyde + 6-(Hydroxymethyl)-7,8-dihydropterin (R03504, EC 4.1.2.25). Catalysed by 7,8-dihydroneopterin aldolase/epimerase/oxygenase: folB (FM038_005410).
8) 6-(Hydroxymethyl)-7,8-dihydropterin => 6-Hydroxymethyl-7,8-dihydropterin diphosphate. ATP + 6-(Hydroxymethyl)-7,8-dihydropterin <=> AMP + 6-Hydroxymethyl-7,8-dihydropterin diphosphate (R03503, EC 2.7.6.3). Catalysed by 2-amino-4-hydroxy-6-hydroxymethyldihydropteridine diphosphokinase: folK (FM038_003875), folK (FM038_005415).
9) From the product of step 7: 6-(Hydroxymethyl)-7,8-dihydropterin => Dihydropteroate. 6-(Hydroxymethyl)-7,8-dihydropterin + 4-Aminobenzoate <=> Dihydropteroate + H2O (R03066, EC 2.5.1.15). Catalysed by dihydropteroate synthase: folP (FM038_018565).
10) From the product of step 8: 6-Hydroxymethyl-7,8-dihydropterin diphosphate => Dihydropteroate. 6-Hydroxymethyl-7,8-dihydropterin diphosphate + 4-Aminobenzoate <=> Diphosphate + Dihydropteroate (R03067, EC 2.5.1.15). Catalysed by dihydropteroate synthase: folP.
11) Dihydropteroate => Dihydrofolate. ATP + Dihydropteroate + L-Glutamate <=> ADP + Orthophosphate + Dihydrofolate (R02237, EC 6.3.2.12, 6.3.2.17). Catalysed by dihydrofolate synthase / folylpolyglutamate synthase: folC (FM038_008380).
12) Dihydrofolate <=> Tetrahydrofolate. Tetrahydrofolate + NAD+ <=> Dihydrofolate + NADH + H+ (R00936, EC 1.5.1.3). Catalysed by dihydrofolate reductase: folA (FM038_004815). Alternatively: Tetrahydrofolate + NADP+ <=> Dihydrofolate + NADPH + H+ (R00939, EC 1.5.1.3). Catalysed by dihydrofolate reductase: folA.

De novo pyrimidine biosynthesis, glutamine (+ PRPP) => UMP (module M00051, complete in this genome):
1) L-Glutamine => Carbamoyl phosphate. 2 ATP + L-Glutamine + HCO3- + H2O <=> 2 ADP + Orthophosphate + L-Glutamate + Carbamoyl phosphate (R00575, EC 6.3.5.5). Catalysed by carbamoyl-phosphate synthase large subunit: carB (FM038_018615); carbamoyl-phosphate synthase small subunit: carA (FM038_018620).
2) Carbamoyl phosphate => N-Carbamoyl-L-aspartate. Carbamoyl phosphate + L-Aspartate <=> Orthophosphate + N-Carbamoyl-L-aspartate (R01397, EC 2.1.3.2). Catalysed by aspartate carbamoyltransferase catalytic subunit: pyrB (FM038_011630); aspartate carbamoyltransferase regulatory subunit: pyrI (FM038_011635).
3) N-Carbamoyl-L-aspartate => (S)-Dihydroorotate. (S)-Dihydroorotate + H2O <=> N-Carbamoyl-L-aspartate (R01993, EC 3.5.2.3). Catalysed by dihydroorotase: pyrC (FM038_019515).
4) (S)-Dihydroorotate => Orotate. (S)-Dihydroorotate + Fumarate <=> Orotate + Succinate (R01867, EC 1.3.98.1). Catalysed by dihydroorotate dehydrogenase (fumarate): FM038_018380. Alternatively: (S)-Dihydroorotate + Quinone <=> Orotate + Hydroquinone (R01868, EC 1.3.5.2). Catalysed by dihydroorotate dehydrogenase: pyrD (FM038_013725).
5) Orotate + 5-Phospho-alpha-D-ribose 1-diphosphate => Orotidine 5'-phosphate. Orotidine 5'-phosphate + Diphosphate <=> Orotate + 5-Phospho-alpha-D-ribose 1-diphosphate (R01870, EC 2.4.2.10). Catalysed by orotate phosphoribosyltransferase: pyrE (FM038_001645).
6) Orotidine 5'-phosphate => UMP. Orotidine 5'-phosphate <=> UMP + CO2 (R00965, EC 4.1.1.23). Catalysed by orotidine-5'-phosphate decarboxylase: pyrF (FM038_012485).

NAD biosynthesis, aspartate => quinolinate => NAD (module M00115, complete in this genome):
1) L-Aspartate => Iminoaspartate. L-Aspartate + Oxygen <=> Iminoaspartate + Hydrogen peroxide (R00481, EC 1.4.3.16). Catalysed by L-aspartate oxidase: nadB (FM038_005725). Alternatively: L-Aspartate + NAD+ <=> Iminoaspartate + NADH + H+ (R07410, EC 1.4.1.21). Catalysed by aspartate dehydrogenase: FM038_019280. Alternatively: L-Aspartate + NADP+ <=> Iminoaspartate + NADPH + H+ (R07407, EC 1.4.1.21). Catalysed by aspartate dehydrogenase: FM038_019280.
2) Iminoaspartate => Quinolinate. Quinolinate + 2 H2O + Orthophosphate <=> Iminoaspartate + Glycerone phosphate (R04292, EC 2.5.1.72). Catalysed by quinolinate synthase: nadA (FM038_012670).
